AGORA2 Enterobacter nov ERR2221249: Lysine metabolism
Organism: Enterobacter nov ERR2221249
9 reactions and 10 genes.

- Acetyl-CoA + 2-Oxoglutarate + H2O → CoA + H+ + Homocitrate in the cytosol. homocitrate synthase (EC 2.3.3.14), encoded by ERR2221249.contigs.RAST.CDS.872.
- L-2-Amino-6-oxopimelate → H2O + H+ + 2,3,4,5-Tetrahydrodipicolinate in the cytosol. L-2-Amino-6-oxopimelate conversion to 2,3,4,5-Tetrahydrodipicolinate (spontaneous), no gene assigned.
- H2O + Succinyl-CoA + 2,3,4,5-Tetrahydrodipicolinate → CoA + N-Succinyl-2-L-amino-6-oxoheptanedioate in the cytosol. tetrahydrodipicolinate succinylase (EC 2.3.1.117), encoded by ERR2221249.contigs.RAST.CDS.2126.
- 2-Oxoglutarate + N-Succinyl-LL-2,6-diaminoheptanedioate ⇌ L-glutamate + N-Succinyl-2-L-amino-6-oxoheptanedioate in the cytosol. succinyldiaminopimelate transaminase (EC 2.6.1.17), encoded by ERR2221249.contigs.RAST.CDS.4354.
- H2O + N-Succinyl-LL-2,6-diaminoheptanedioate → LL-2,6-Diaminoheptanedioate + Succinate in the cytosol. succinyl-diaminopimelate desuccinylase (EC 3.5.1.18), encoded by ERR2221249.contigs.RAST.CDS.5274.
- LL-2,6-Diaminoheptanedioate ⇌ meso-2,6-Diaminoheptanedioate in the cytosol. diaminopimelate epimerase (EC 5.1.1.7), encoded by ERR2221249.contigs.RAST.CDS.1019.
- meso-2,6-Diaminoheptanedioate + H+ → CO2 + L-lysine in the cytosol. diaminopimelate decarboxylase (EC 4.1.1.20), encoded by ERR2221249.contigs.RAST.CDS.2593.
- L-lysine ⇌ (3S)-3,6-Diaminohexanoate in the cytosol. Lysine 2,3-aminomutase (EC 5.4.3.2), encoded by ERR2221249.contigs.RAST.CDS.3011.
- H+ + L-lysine → 1,5-Diaminopentane + CO2 in the cytosol. lysine decarboxylase (EC 4.1.1.18), encoded by (ERR2221249.contigs.RAST.CDS.2854 or ERR2221249.contigs.RAST.CDS.2853) or ERR2221249.contigs.RAST.CDS.2105.